One subsystem of Streptomyces venezuelae (jmcamza/biotech-strains-gems), a genome-scale metabolic model of Streptomyces venezuelae: 6 reactions and 3 genes.
The model file names no subsystems; reactions are grouped by the subsystem or pathway that their identifiers have in BiGG, VMH, KEGG or MetaCyc, so a group may be only a fragment of its pathway.

reaction | equation | compartment | EC | gene rule | PMID
Alpha-glucuronidase, de-branching xylan | H2O + Xylan (4 backbone units, 1 glcur side chain) <-> D-Glucuronate + Xylotetraose | cytosol | - | - | -
Exo-xylosidase | 3 H2O + Xylotetraose <-> 4 D-Xylose | cytosol | - | WP_055643738.1 or WP_055645252.1 | -
Exo-xylosidase | 2 H2O + Xylotriose <-> 3 D-Xylose | cytosol | - | WP_055643738.1 or WP_055645252.1 | -
Exo-xylosidase | H2O + Xylobiose <-> 2 D-Xylose | cytosol | - | WP_055643738.1 or WP_055645252.1 | -
Xylanase (endo-acting) (extracellular) | H2O + Xylan (12 backbone units, 3 glcur side chain) -> Xylan (4 backbone units, 1 glcur side chain) + Xylan (8 backbone units, 2 glcur side chain) | extracellular space | - | WP_055645258.1 | -
Xylanase (endo-acting) (extracellular) | H2O + Xylan (8 backbone units, 2 glcur side chain) -> 2 Xylan (4 backbone units, 1 glcur side chain) | extracellular space | - | WP_055645258.1 | -

Genes: WP_055645258.1, WP_055643738.1, WP_055645252.1

Subsystem: Xylan Metabolism